One subsystem of 1261069.4 (emmamglass/bacterialvaginosis_interactions), a genome-scale metabolic model of Gardnerella vaginalis JCP8481A: 3 reactions and 3 genes.
The model file names no subsystems; reactions are grouped by the subsystem or pathway that their identifiers have in BiGG, VMH, KEGG or MetaCyc, so a group may be only a fragment of its pathway.
Gene identifiers with a prefix, such as gva:HMPREF0424_1100, appear to be sequence matches in KEGG and can belong to other species.

1. UDP-N-acetylmuramate:L-alanine ligase (ADP-forming), EC 6.3.2.8
   ATP + L-Alanine + UDP-MurNAc -> UDP-N-acetylmuramoyl-L-alanine + ADP + Phosphate + H+  (cytosol)
   Genes: gva:HMPREF0424_1100

2. UDP-N-acetylmuramoyl-L-alanine:D-glutamate ligase(ADP-forming), EC 6.3.2.9
   D-Glutamate + UDP-N-acetylmuramoyl-L-alanine + ATP -> UDP-N-acetylmuramoyl-L-alanyl-D-glutamate + ADP + Phosphate + H+  (cytosol)
   Genes: gva:HMPREF0424_1103

3. Glutamate Racemase, EC 5.1.1.3
   L-Glutamate <-> D-Glutamate  (cytosol)
   Genes: gva:HMPREF0424_0440

Genes: gva:HMPREF0424_1100, gva:HMPREF0424_1103, gva:HMPREF0424_0440

Subsystem: D-Glutamine and D-glutamate metabolism